Pathway: Biosynthesis of amino acids - Leptotrichia mesophila
KEGG pathway lmes01230
Organism: Leptotrichia mesophila (Prokaryotes > Bacteria > Fusobacteriota > Leptotrichia)
Genes are placed on KEGG's reference pathway by orthology. The organism may not use every step.
Only part of this genome's gene assignments is listed here.
Class: Pathway map

Valine/isoleucine biosynthesis, pyruvate => valine / 2-oxobutanoate => isoleucine (module M00019, complete in this genome)
1. Pyruvate => (S)-2-Acetolactate. (S)-2-Acetolactate + CO2 <=> 2 Pyruvate (R00226, EC 2.2.1.6). Catalysed by acetolactate synthase I/II/III large subunit: ilvB (AB8B23_06890); acetolactate synthase I/III small subunit: ilvN (AB8B23_06885).
2. (S)-2-Acetolactate <=> 3-Hydroxy-3-methyl-2-oxobutanoic acid (R05071, EC 1.1.1.86). Catalysed by ketol-acid reductoisomerase: ilvC (AB8B23_06645).
3. 3-Hydroxy-3-methyl-2-oxobutanoic acid => (R)-2,3-Dihydroxy-3-methylbutanoate. (R)-2,3-Dihydroxy-3-methylbutanoate + NADP+ <=> 3-Hydroxy-3-methyl-2-oxobutanoic acid + NADPH + H+ (R04440, EC 1.1.1.86). Catalysed by ketol-acid reductoisomerase: ilvC.
  Alternative to steps 2-3: (S)-2-Acetolactate => (R)-2,3-Dihydroxy-3-methylbutanoate. (R)-2,3-Dihydroxy-3-methylbutanoate + NADP+ <=> (S)-2-Acetolactate + NADPH + H+ (R04439, EC 1.1.1.86). Catalysed by ketol-acid reductoisomerase: ilvC.
4. (R)-2,3-Dihydroxy-3-methylbutanoate => 3-Methyl-2-oxobutanoic acid. (R)-2,3-Dihydroxy-3-methylbutanoate <=> 3-Methyl-2-oxobutanoic acid + H2O (R04441, EC 4.2.1.9). Catalysed by dihydroxy-acid dehydratase: ilvD (AB8B23_06905).
5. 3-Methyl-2-oxobutanoic acid <=> L-Valine. L-Valine + 2-Oxoglutarate <=> 3-Methyl-2-oxobutanoic acid + L-Glutamate (R01214, EC 2.6.1.42). Catalysed by branched-chain amino acid aminotransferase: AB8B23_10175.
6. New starting compound: 2-Oxobutanoate => (S)-2-Aceto-2-hydroxybutanoate. Pyruvate + 2-Oxobutanoate <=> (S)-2-Aceto-2-hydroxybutanoate + CO2 (R08648, EC 2.2.1.6). Catalysed by acetolactate synthase I/II/III large subunit: ilvB; acetolactate synthase I/III small subunit: ilvN.
7. (S)-2-Aceto-2-hydroxybutanoate <=> (R)-3-Hydroxy-3-methyl-2-oxopentanoate (R05069, EC 1.1.1.86). Catalysed by ketol-acid reductoisomerase: ilvC.
8. (R)-3-Hydroxy-3-methyl-2-oxopentanoate => (R)-2,3-Dihydroxy-3-methylpentanoate. (R)-2,3-Dihydroxy-3-methylpentanoate + NADP+ <=> (R)-3-Hydroxy-3-methyl-2-oxopentanoate + NADPH + H+ (R05068, EC 1.1.1.86). Catalysed by ketol-acid reductoisomerase: ilvC.
9. (R)-2,3-Dihydroxy-3-methylpentanoate => (S)-3-Methyl-2-oxopentanoic acid. (R)-2,3-Dihydroxy-3-methylpentanoate <=> (S)-3-Methyl-2-oxopentanoic acid + H2O (R05070, EC 4.2.1.9). Catalysed by dihydroxy-acid dehydratase: ilvD.
10. (S)-3-Methyl-2-oxopentanoic acid <=> L-Isoleucine. L-Isoleucine + 2-Oxoglutarate <=> (S)-3-Methyl-2-oxopentanoic acid + L-Glutamate (R02199, EC 2.6.1.42). Catalysed by branched-chain amino acid aminotransferase: AB8B23_10175.

Histidine biosynthesis, PRPP => histidine (module M00026, complete in this genome)
1. 5-Phospho-alpha-D-ribose 1-diphosphate => 1-(5-Phospho-D-ribosyl)-ATP. 1-(5-Phospho-D-ribosyl)-ATP + Diphosphate <=> ATP + 5-Phospho-alpha-D-ribose 1-diphosphate (R01071, EC 2.4.2.17). Catalysed by ATP phosphoribosyltransferase: hisG (AB8B23_06440).
2. 1-(5-Phospho-D-ribosyl)-ATP => Phosphoribosyl-AMP. 1-(5-Phospho-D-ribosyl)-ATP + H2O <=> Phosphoribosyl-AMP + Diphosphate (R04035, EC 3.6.1.31). Catalysed by phosphoribosyl-AMP cyclohydrolase / phosphoribosyl-ATP pyrophosphohydrolase: hisIE (AB8B23_06155).
3. Phosphoribosyl-AMP => 5-(5-Phospho-D-ribosylaminoformimino)-1-(5-phosphoribosyl)-imidazole-4-carboxamide. Phosphoribosyl-AMP + H2O <=> 5-(5-Phospho-D-ribosylaminoformimino)-1-(5-phosphoribosyl)-imidazole-4-carboxamide (R04037, EC 3.5.4.19). Catalysed by phosphoribosyl-AMP cyclohydrolase / phosphoribosyl-ATP pyrophosphohydrolase: hisIE.
4. 5-(5-Phospho-D-ribosylaminoformimino)-1-(5-phosphoribosyl)-imidazole-4-carboxamide <=> N-(5'-Phospho-D-1'-ribulosylformimino)-5-amino-1-(5''-phospho-D-ribosyl)-4-imidazolecarboxamide (R04640, EC 5.3.1.16). Catalysed by phosphoribosylformimino-5-aminoimidazole carboxamide ribotide isomerase: hisA (AB8B23_06120).
5. N-(5'-Phospho-D-1'-ribulosylformimino)-5-amino-1-(5''-phospho-D-ribosyl)-4-imidazolecarboxamide => D-erythro-1-(Imidazol-4-yl)glycerol 3-phosphate. N-(5'-Phospho-D-1'-ribulosylformimino)-5-amino-1-(5''-phospho-D-ribosyl)-4-imidazolecarboxamide + L-Glutamine <=> D-erythro-1-(Imidazol-4-yl)glycerol 3-phosphate + 1-(5'-Phosphoribosyl)-5-amino-4-imidazolecarboxamide + L-Glutamate (R04558, EC 4.3.2.10). Catalysed by imidazole glycerol-phosphate synthase subunit HisF: hisF (AB8B23_06125); imidazole glycerol-phosphate synthase subunit HisH: hisH (AB8B23_06110).
6. D-erythro-1-(Imidazol-4-yl)glycerol 3-phosphate => 3-(Imidazol-4-yl)-2-oxopropyl phosphate. Reaction R03457.
7. 3-(Imidazol-4-yl)-2-oxopropyl phosphate => L-Histidinol phosphate. L-Histidinol phosphate + 2-Oxoglutarate <=> 3-(Imidazol-4-yl)-2-oxopropyl phosphate + L-Glutamate (R03243, EC 2.6.1.9). Catalysed by histidinol-phosphate aminotransferase: hisC (AB8B23_06420).
8. L-Histidinol phosphate => L-Histidinol. L-Histidinol phosphate + H2O <=> L-Histidinol + Orthophosphate (R03013, EC 3.1.3.15). Catalysed by histidinol-phosphatase (PHP family): hisJ (AB8B23_06165), AB8B23_08765.
9. L-Histidinol => L-Histidinal. L-Histidinol + NAD+ <=> L-Histidinal + NADH + H+ (R03012, EC 1.1.1.23). Catalysed by histidinol dehydrogenase: hisD (AB8B23_06435).
10. L-Histidinal => L-Histidine. L-Histidinal + H2O + NAD+ <=> L-Histidine + NADH + H+ (R01163, EC 1.1.1.23). Catalysed by histidinol dehydrogenase: hisD.

Glycolysis, core module involving three-carbon compounds (module M00002, complete in this genome)
1. Glycerone phosphate <=> D-Glyceraldehyde 3-phosphate. D-Glyceraldehyde 3-phosphate <=> Glycerone phosphate (R01015, EC 5.3.1.1). Catalysed by triosephosphate isomerase (TIM): tpiA (AB8B23_02990).
2. D-Glyceraldehyde 3-phosphate <=> 3-Phospho-D-glyceroyl phosphate. D-Glyceraldehyde 3-phosphate + Orthophosphate + NAD+ <=> 3-Phospho-D-glyceroyl phosphate + NADH + H+ (R01061, EC 1.2.1.12). Catalysed by glyceraldehyde 3-phosphate dehydrogenase (phosphorylating): gap (AB8B23_11530).
3. 3-Phospho-D-glyceroyl phosphate <=> 3-Phospho-D-glycerate. ATP + 3-Phospho-D-glycerate <=> ADP + 3-Phospho-D-glyceroyl phosphate (R01512, EC 2.7.2.3). Catalysed by phosphoglycerate kinase: pgk (AB8B23_10765).
4. 3-Phospho-D-glycerate <=> 2-Phospho-D-glycerate. 2-Phospho-D-glycerate <=> 3-Phospho-D-glycerate (R01518, EC 5.4.2.11, 5.4.2.12). Catalysed by 2,3-bisphosphoglycerate-dependent phosphoglycerate mutase: gpmA (AB8B23_11335); 2,3-bisphosphoglycerate-independent phosphoglycerate mutase: gpmI (AB8B23_02825).
5. 2-Phospho-D-glycerate <=> Phosphoenolpyruvate. 2-Phospho-D-glycerate <=> Phosphoenolpyruvate + H2O (R00658, EC 4.2.1.11). Catalysed by enolase 1/2/3: eno (AB8B23_11250).
6. Phosphoenolpyruvate => Pyruvate. ATP + Pyruvate <=> ADP + Phosphoenolpyruvate (R00200, EC 2.7.1.40). Catalysed by pyruvate kinase: pykF (AB8B23_05220).

Tryptophan biosynthesis, chorismate => tryptophan (module M00023, complete in this genome)
1. Chorismate => Anthranilate. Chorismate + Ammonia <=> Anthranilate + Pyruvate + H2O (R00985, EC 4.1.3.27). Catalysed by anthranilate synthase/phosphoribosyltransferase: trpD (AB8B23_07460). Alternatively: Chorismate + L-Glutamine <=> Anthranilate + Pyruvate + L-Glutamate (R00986, EC 4.1.3.27). Catalysed by anthranilate synthase/phosphoribosyltransferase: trpD.
2. Anthranilate => N-(5-Phospho-D-ribosyl)anthranilate. N-(5-Phospho-D-ribosyl)anthranilate + Diphosphate <=> Anthranilate + 5-Phospho-alpha-D-ribose 1-diphosphate (R01073, EC 2.4.2.18). Catalysed by anthranilate synthase/phosphoribosyltransferase: trpD.
3. N-(5-Phospho-D-ribosyl)anthranilate => 1-(2-Carboxyphenylamino)-1-deoxy-D-ribulose 5-phosphate. Reaction R03509.
4. 1-(2-Carboxyphenylamino)-1-deoxy-D-ribulose 5-phosphate => Indoleglycerol phosphate. 1-(2-Carboxyphenylamino)-1-deoxy-D-ribulose 5-phosphate <=> Indoleglycerol phosphate + CO2 + H2O (R03508, EC 4.1.1.48). Catalysed by indole-3-glycerol phosphate synthase: trpC (AB8B23_07470).
5. Indoleglycerol phosphate => L-Tryptophan. L-Serine + Indoleglycerol phosphate <=> L-Tryptophan + D-Glyceraldehyde 3-phosphate + H2O (R02722, EC 4.2.1.20). Catalysed by tryptophan synthase alpha chain: trpA (AB8B23_07485).

Cysteine biosynthesis, serine => cysteine (module M00021, complete in this genome)
1. L-Serine => O-Acetyl-L-serine. L-Serine + Acetyl-CoA <=> O-Acetyl-L-serine + CoA (R00586, EC 2.3.1.30). Catalysed by serine O-acetyltransferase: epsC (AB8B23_00255).
2. O-Acetyl-L-serine + Hydrogen sulfide => L-Cysteine. O-Acetyl-L-serine + Hydrogen sulfide <=> L-Cysteine + Acetate (R00897, EC 2.5.1.47). Catalysed by cysteine synthase: cysK (AB8B23_00260).

Citrate cycle, first carbon oxidation, oxaloacetate => 2-oxoglutarate (module M00010, complete in this genome)
1. Oxaloacetate + Acetyl-CoA => Citrate. Citrate + CoA <=> Acetyl-CoA + H2O + Oxaloacetate (R00351, EC 2.3.3.5). Catalysed by 2-methylcitrate synthase: AB8B23_05325.
2. Citrate => Isocitrate. Reaction R01325 then R01900 or R01324.
3. Isocitrate => 2-Oxoglutarate. Isocitrate + NAD+ <=> 2-Oxoglutarate + CO2 + NADH + H+ (R00709, EC 1.1.1.41). Catalysed by isocitrate dehydrogenase (NAD+): AB8B23_05320.

Proline biosynthesis, glutamate => proline (module M00015, complete in this genome)
1. L-Glutamate => L-Glutamyl 5-phosphate. ATP + L-Glutamate <=> ADP + L-Glutamyl 5-phosphate (R00239, EC 2.7.2.11). Catalysed by glutamate 5-kinase: proB (AB8B23_02265).
2. L-Glutamyl 5-phosphate => L-Glutamate 5-semialdehyde. Reaction R03313.
3. L-Glutamate 5-semialdehyde => (S)-1-Pyrroline-5-carboxylate. L-Glutamate 5-semialdehyde <=> (S)-1-Pyrroline-5-carboxylate + H2O (R03314). Non-enzymatic.
4. (S)-1-Pyrroline-5-carboxylate => L-Proline. L-Proline + NADP+ <=> (S)-1-Pyrroline-5-carboxylate + NADPH + H+ (R01251, EC 1.5.1.2). Catalysed by pyrroline-5-carboxylate reductase: proC (AB8B23_04495).

Lysine biosynthesis, acetyl-DAP pathway, aspartate => lysine (module M00525, partly present)
1. L-Aspartate => 4-Phospho-L-aspartate. Reaction R00480.
2. 4-Phospho-L-aspartate => L-Aspartate 4-semialdehyde. Reaction R02291.
3. L-Aspartate 4-semialdehyde => (2S,4S)-4-Hydroxy-2,3,4,5-tetrahydrodipicolinate. L-Aspartate 4-semialdehyde + Pyruvate <=> (2S,4S)-4-Hydroxy-2,3,4,5-tetrahydrodipicolinate + H2O (R10147, EC 4.3.3.7). Catalysed by 4-hydroxy-tetrahydrodipicolinate synthase: dapA (AB8B23_03845).
4. (2S,4S)-4-Hydroxy-2,3,4,5-tetrahydrodipicolinate => 2,3,4,5-Tetrahydrodipicolinate. 2,3,4,5-Tetrahydrodipicolinate + NAD+ + H2O <=> (2S,4S)-4-Hydroxy-2,3,4,5-tetrahydrodipicolinate + NADH + H+ (R04198, EC 1.17.1.8). Catalysed by 4-hydroxy-tetrahydrodipicolinate reductase: dapB (AB8B23_09195). Alternatively: 2,3,4,5-Tetrahydrodipicolinate + NADP+ + H2O <=> (2S,4S)-4-Hydroxy-2,3,4,5-tetrahydrodipicolinate + NADPH + H+ (R04199, EC 1.17.1.8). Catalysed by 4-hydroxy-tetrahydrodipicolinate reductase: dapB.
5. 2,3,4,5-Tetrahydrodipicolinate => N-Acetyl-L-2-amino-6-oxopimelate. 2,3,4,5-Tetrahydrodipicolinate + Acetyl-CoA + H2O <=> N-Acetyl-L-2-amino-6-oxopimelate + CoA (R04364, EC 2.3.1.89). Catalysed by tetrahydrodipicolinate N-acetyltransferase: dapD (AB8B23_10270).
6. N-Acetyl-L-2-amino-6-oxopimelate => N6-Acetyl-LL-2,6-diaminoheptanedioate. Reaction R04467.
7. N6-Acetyl-LL-2,6-diaminoheptanedioate => LL-2,6-Diaminoheptanedioate. Reaction R02733.
8. LL-2,6-Diaminoheptanedioate <=> meso-2,6-Diaminoheptanedioate (R02735, EC 5.1.1.7). Catalysed by diaminopimelate epimerase: dapF (AB8B23_03840).
9. meso-2,6-Diaminoheptanedioate => L-Lysine. meso-2,6-Diaminoheptanedioate <=> L-Lysine + CO2 (R00451, EC 4.1.1.20). Catalysed by diaminopimelate decarboxylase: lysA (AB8B23_03825).

Shikimate pathway, phosphoenolpyruvate + erythrose-4P => chorismate (module M00022, partly present)
1. Phosphoenolpyruvate + D-Erythrose 4-phosphate => 2-Dehydro-3-deoxy-D-arabino-heptonate 7-phosphate. Phosphoenolpyruvate + D-Erythrose 4-phosphate + H2O <=> 2-Dehydro-3-deoxy-D-arabino-heptonate 7-phosphate + Orthophosphate (R01826, EC 2.5.1.54). Catalysed by 3-deoxy-7-phosphoheptulonate synthase: aroF (AB8B23_10060).
2. 2-Dehydro-3-deoxy-D-arabino-heptonate 7-phosphate => 3-Dehydroquinate. 2-Dehydro-3-deoxy-D-arabino-heptonate 7-phosphate <=> 3-Dehydroquinate + Orthophosphate (R03083, EC 4.2.3.4). Catalysed by 3-dehydroquinate synthase: aroB (AB8B23_10040).
3. 3-Dehydroquinate => 3-Dehydroshikimate. 3-Dehydroquinate <=> 3-Dehydroshikimate + H2O (R03084, EC 4.2.1.10). Catalysed by 3-dehydroquinate dehydratase II: aroQ (AB8B23_04335).
4. 3-Dehydroshikimate => Shikimate. Reaction R02413.
5. Shikimate => Shikimate 3-phosphate. Reaction R02412.
6. Shikimate 3-phosphate => 5-O-(1-Carboxyvinyl)-3-phosphoshikimate. Phosphoenolpyruvate + Shikimate 3-phosphate <=> Orthophosphate + 5-O-(1-Carboxyvinyl)-3-phosphoshikimate (R03460, EC 2.5.1.19). Catalysed by 3-phosphoshikimate 1-carboxyvinyltransferase: aroA (AB8B23_10025).
7. 5-O-(1-Carboxyvinyl)-3-phosphoshikimate => Chorismate. 5-O-(1-Carboxyvinyl)-3-phosphoshikimate <=> Chorismate + Orthophosphate (R01714, EC 4.2.3.5). Catalysed by chorismate synthase: aroC (AB8B23_10015).

Pentose phosphate pathway, non-oxidative phase, fructose-6P => ribose-5P (module M00007, partly present)
1. D-Fructose 6-phosphate + D-Glyceraldehyde 3-phosphate <=> D-Erythrose 4-phosphate + D-Xylulose 5-phosphate (R01067, EC 2.2.1.1). Catalysed by transketolase: AB8B23_01830, AB8B23_01835.
2. D-Erythrose 4-phosphate + D-Fructose 6-phosphate <=> Sedoheptulose 7-phosphate + D-Glyceraldehyde 3-phosphate. Reaction R08575.
3. Sedoheptulose 7-phosphate + D-Glyceraldehyde 3-phosphate <=> D-Ribose 5-phosphate + D-Xylulose 5-phosphate (R01641, EC 2.2.1.1). Catalysed by transketolase: AB8B23_01830, AB8B23_01835.
4. D-Xylulose 5-phosphate <=> D-Ribulose 5-phosphate. D-Ribulose 5-phosphate <=> D-Xylulose 5-phosphate (R01529, EC 5.1.3.1). Catalysed by ribulose-phosphate 3-epimerase: rpe (AB8B23_01165).
5. D-Ribulose 5-phosphate <=> D-Ribose 5-phosphate. D-Ribose 5-phosphate <=> D-Ribulose 5-phosphate (R01056, EC 5.3.1.6). Catalysed by ribose 5-phosphate isomerase B: rpiB (AB8B23_05710).

Isoleucine biosynthesis, pyruvate => 2-oxobutanoate (module M00535, partly present)
1. Pyruvate => (R)-2-Methylmalate. Reaction R07399.
2. (R)-2-Methylmalate => 2-Methylmaleate. (R)-2-Methylmalate <=> 2-Methylmaleate + H2O (R03896, EC 4.2.1.35). Catalysed by 3-isopropylmalate/(R)-2-methylmalate dehydratase large subunit: leuC (AB8B23_06760); 3-isopropylmalate/(R)-2-methylmalate dehydratase small subunit: leuD (AB8B23_06750).
3. 2-Methylmaleate => D-erythro-3-Methylmalate. 2-Methylmaleate + H2O <=> D-erythro-3-Methylmalate (R03898, EC 4.2.1.35). Catalysed by 3-isopropylmalate/(R)-2-methylmalate dehydratase large subunit: leuC; 3-isopropylmalate/(R)-2-methylmalate dehydratase small subunit: leuD.
4. D-erythro-3-Methylmalate => 2-Oxobutanoate. 2-Oxobutanoate + CO2 + NADH + H+ <=> D-erythro-3-Methylmalate + NAD+ (R00994, EC 1.1.1.85). Catalysed by 3-isopropylmalate dehydrogenase: leuB (AB8B23_06685).

Formaldehyde assimilation, ribulose monophosphate pathway (module M00345, partly present)
1. D-Ribulose 5-phosphate + Formaldehyde <=> D-arabino-Hex-3-ulose 6-phosphate. Reaction R05338.
2. D-arabino-Hex-3-ulose 6-phosphate <=> D-Fructose 6-phosphate. Reaction R05339.
3. D-Fructose 6-phosphate <=> D-Fructose 1,6-bisphosphate. ATP + D-Fructose 6-phosphate <=> ADP + D-Fructose 1,6-bisphosphate (R00756, EC 2.7.1.11). Catalysed by 6-phosphofructokinase 1: pfkA (AB8B23_05215).
4. D-Fructose 1,6-bisphosphate <=> D-Glyceraldehyde 3-phosphate. D-Fructose 1,6-bisphosphate <=> Glycerone phosphate + D-Glyceraldehyde 3-phosphate (R01068, EC 4.1.2.13). Catalysed by fructose-bisphosphate aldolase, class II: AB8B23_01140.

Arginine biosynthesis, ornithine => arginine (module M00844, partly present)
1. Carbamoyl phosphate + L-Ornithine => L-Citrulline. Carbamoyl phosphate + L-Ornithine <=> Orthophosphate + L-Citrulline (R01398, EC 2.1.3.3). Catalysed by ornithine carbamoyltransferase: argF (AB8B23_09260).
2. L-Citrulline + L-Aspartate => N-(L-Arginino)succinate. Reaction R01954.
3. N-(L-Arginino)succinate => L-Arginine + Fumarate. N-(L-Arginino)succinate <=> Fumarate + L-Arginine (R01086, EC 4.3.2.1). Catalysed by argininosuccinate lyase: argH (AB8B23_04965).

Further reactions
  L-Homoserine => O-Succinyl-L-homoserine. Succinyl-CoA + L-Homoserine <=> CoA + O-Succinyl-L-homoserine (R01777, EC 2.3.1.46). Catalysed by homoserine O-succinyltransferase/O-acetyltransferase: metA (AB8B23_06330).
  L-Homoserine => O-Phospho-L-homoserine. ATP + L-Homoserine <=> ADP + O-Phospho-L-homoserine (R01771, EC 2.7.1.39). Catalysed by homoserine kinase: thrB (AB8B23_07255).
  L-Cystathionine => L-Homocysteine. L-Cystathionine + H2O <=> L-Homocysteine + Ammonia + Pyruvate (R01286, EC 4.4.1.13). Catalysed by cysteine-S-conjugate beta-lyase: AB8B23_03640.
  L-Homocysteine => L-Methionine. 5-Methyltetrahydrofolate + L-Homocysteine <=> Tetrahydrofolate + L-Methionine (R00946, EC 2.1.1.13). Catalysed by 5-methyltetrahydrofolate--homocysteine methyltransferase: metH (AB8B23_07230).
  N-Acetyl-L-glutamate => N-Acetyl-L-glutamate 5-phosphate. ATP + N-Acetyl-L-glutamate <=> ADP + N-Acetyl-L-glutamate 5-phosphate (R02649, EC 2.7.2.8). Catalysed by acetylglutamate kinase: argB (AB8B23_09275).
  N-Acetyl-L-glutamate 5-phosphate => N-Acetyl-L-glutamate 5-semialdehyde. N-Acetyl-L-glutamate 5-semialdehyde + Orthophosphate + NADP+ <=> N-Acetyl-L-glutamate 5-phosphate + NADPH + H+ (R03443, EC 1.2.1.38). Catalysed by N-acetyl-gamma-glutamyl-phosphate reductase: argC (AB8B23_09285).
  L-Threonine => 2-Oxobutanoate. L-Threonine <=> 2-Oxobutanoate + Ammonia (R00996, EC 4.3.1.19). Catalysed by threonine dehydratase: ilvA (AB8B23_06895).
  L-Methionine => S-Adenosyl-L-methionine. Orthophosphate + Diphosphate + S-Adenosyl-L-methionine <=> ATP + L-Methionine + H2O (R00177, EC 2.5.1.6). Catalysed by S-adenosylmethionine synthetase: metK (AB8B23_07310).
  O-Phospho-L-homoserine => L-Threonine. O-Phospho-L-homoserine + H2O <=> L-Threonine + Orthophosphate (R01466, EC 4.2.3.1). Catalysed by threonine synthase: thrC (AB8B23_03860).
  3-Phospho-D-glycerate <=> 3-Phosphonooxypyruvate. 3-Phospho-D-glycerate + NAD+ <=> 3-Phosphonooxypyruvate + NADH + H+ (R01513, EC 1.1.1.95). Catalysed by D-3-phosphoglycerate dehydrogenase / 2-oxoglutarate reductase: serA (AB8B23_07265).
  Phenylpyruvate => L-Phenylalanine. L-Phenylalanine + 2-Oxoglutarate <=> Phenylpyruvate + L-Glutamate (R00694, EC 2.6.1.9). Catalysed by histidinol-phosphate aminotransferase: hisC.
  3-(4-Hydroxyphenyl)pyruvate => L-Tyrosine. L-Tyrosine + 2-Oxoglutarate <=> 3-(4-Hydroxyphenyl)pyruvate + L-Glutamate (R00734, EC 2.6.1.9). Catalysed by histidinol-phosphate aminotransferase: hisC.
  3-Methyl-2-oxobutanoic acid => alpha-Isopropylmalate. alpha-Isopropylmalate + CoA <=> Acetyl-CoA + 3-Methyl-2-oxobutanoic acid + H2O (R01213, EC 2.3.3.13). Catalysed by 2-isopropylmalate synthase: AB8B23_06870.
  alpha-Isopropylmalate => (2R,3S)-3-Isopropylmalate. (2R,3S)-3-Isopropylmalate <=> alpha-Isopropylmalate (R10170, EC 4.2.1.33). Catalysed by 3-isopropylmalate/(R)-2-methylmalate dehydratase large subunit: leuC; 3-isopropylmalate/(R)-2-methylmalate dehydratase small subunit: leuD.
  (2R,3S)-3-Isopropylmalate => 4-Methyl-2-oxopentanoate. (2R,3S)-3-Isopropylmalate + NAD+ <=> 4-Methyl-2-oxopentanoate + CO2 + NADH + H+ (R10052, EC 1.1.1.85). Catalysed by 3-isopropylmalate dehydrogenase: leuB.
  L-Aspartate => L-Asparagine. ATP + L-Aspartate + Ammonia <=> AMP + Diphosphate + L-Asparagine (R00483, EC 6.3.1.1). Catalysed by aspartate--ammonia ligase: asnA (AB8B23_04595).
  L-Glutamate => L-Glutamine. ATP + L-Glutamate + Ammonia <=> ADP + Orthophosphate + L-Glutamine (R00253, EC 6.3.1.2). Catalysed by glutamine synthetase: AB8B23_08715.
  Glycine <=> L-Serine. 5,10-Methylenetetrahydrofolate + Glycine + H2O <=> Tetrahydrofolate + L-Serine (R00945, EC 2.1.2.1). Catalysed by glycine hydroxymethyltransferase: glyA (AB8B23_04140).
  L-Serine => Pyruvate. L-Serine <=> Pyruvate + Ammonia (R00220, EC 4.3.1.19). Catalysed by threonine dehydratase: ilvA.
  (S)-1-Pyrroline-5-carboxylate => L-Proline. L-Proline + NAD+ <=> (S)-1-Pyrroline-5-carboxylate + NADH + H+ (R01248, EC 1.5.1.2). Catalysed by pyrroline-5-carboxylate reductase: proC.
  O-Phospho-L-serine => L-Cysteine. O-Phospho-L-serine + Hydrogen sulfide <=> L-Cysteine + Orthophosphate (R07274, EC 2.5.1.47). Catalysed by cysteine synthase: cysK.
  L-Histidinol => L-Histidine. L-Histidinol + 2 NAD+ + H2O <=> L-Histidine + 2 NADH + 2 H+ (R01158, EC 1.1.1.23). Catalysed by histidinol dehydrogenase: hisD.
  L-Leucine <=> 4-Methyl-2-oxopentanoate. L-Leucine + 2-Oxoglutarate <=> 4-Methyl-2-oxopentanoate + L-Glutamate (R01090, EC 2.6.1.42). Catalysed by branched-chain amino acid aminotransferase: AB8B23_10175.

Modules complete in this genome
  Valine/isoleucine biosynthesis, pyruvate => valine / 2-oxobutanoate => isoleucine (M00019)
  Cysteine biosynthesis, serine => cysteine (M00021)
  Tryptophan biosynthesis, chorismate => tryptophan (M00023)
  Histidine biosynthesis, PRPP => histidine (M00026)
  Ornithine biosynthesis, glutamate => ornithine (M00028)
  Citrate cycle, first carbon oxidation, oxaloacetate => 2-oxoglutarate (M00010)
  Glycolysis, core module involving three-carbon compounds (M00002)
  Proline biosynthesis, glutamate => proline (M00015)
  Isoleucine biosynthesis, threonine => 2-oxobutanoate => isoleucine (M00570)
  Leucine biosynthesis, 2-oxoisovalerate => 2-oxoisocaproate (M00432)
